Pathway: Fatty acid metabolism - Natrarchaeobaculum sulfurireducens AArc1
KEGG pathway nan01212
Organism: Natrarchaeobaculum sulfurireducens AArc1 (Prokaryotes > Archaea > Methanobacteriota > Natrarchaeobaculum)
Derived from the reference map by orthology, which does not show that the pathway is active here.
Class: Pathway map

[beta-Oxidation (module M00087, partly present)]
1) Palmitoyl-CoA => trans-Hexadec-2-enoyl-CoA. Palmitoyl-CoA + FAD <=> trans-Hexadec-2-enoyl-CoA + FADH2 (R01279, EC 1.3.8.7). Catalysed by acyl-CoA dehydrogenase: AArc1_0970, AArc1_2265, AArc1_2291, AArc1_2392, AArc1_2983.
2) trans-Hexadec-2-enoyl-CoA <=> (S)-3-Hydroxyhexadecanoyl-CoA. Reaction R04738. No gene is listed for this step.
3) (S)-3-Hydroxyhexadecanoyl-CoA <=> 3-Oxopalmitoyl-CoA. Reaction R04737. No gene is listed for this step.
4) 3-Oxopalmitoyl-CoA <=> Tetradecanoyl-CoA + Acetyl-CoA. Tetradecanoyl-CoA + Acetyl-CoA <=> CoA + 3-Oxopalmitoyl-CoA (R03991, EC 2.3.1.16). Catalysed by acetyl-CoA acyltransferase: AArc1_0972, AArc1_3254, AArc1_5058.
5) Tetradecanoyl-CoA => trans-Tetradec-2-enoyl-CoA. Tetradecanoyl-CoA + FAD <=> trans-Tetradec-2-enoyl-CoA + FADH2 (R03990, EC 1.3.8.7). Catalysed by acyl-CoA dehydrogenase: AArc1_0970, AArc1_2265, AArc1_2291, AArc1_2392, AArc1_2983.
6) trans-Tetradec-2-enoyl-CoA <=> (S)-3-Hydroxytetradecanoyl-CoA. Reaction R04740. No gene is listed for this step.
7) (S)-3-Hydroxytetradecanoyl-CoA <=> 3-Oxotetradecanoyl-CoA. Reaction R04739. No gene is listed for this step.
8) 3-Oxotetradecanoyl-CoA <=> Lauroyl-CoA + Acetyl-CoA. Lauroyl-CoA + Acetyl-CoA <=> CoA + 3-Oxotetradecanoyl-CoA (R03858, EC 2.3.1.16). Catalysed by acetyl-CoA acyltransferase: AArc1_0972, AArc1_3254, AArc1_5058.
9) Lauroyl-CoA => 2-trans-Dodecenoyl-CoA. Lauroyl-CoA + FAD <=> 2-trans-Dodecenoyl-CoA + FADH2 (R03857, EC 1.3.8.7). Catalysed by acyl-CoA dehydrogenase: AArc1_0970, AArc1_2265, AArc1_2291, AArc1_2392, AArc1_2983.
10) 2-trans-Dodecenoyl-CoA <=> (S)-3-Hydroxydodecanoyl-CoA. Reaction R04170. No gene is listed for this step.
11) (S)-3-Hydroxydodecanoyl-CoA <=> 3-Oxododecanoyl-CoA. Reaction R04741. No gene is listed for this step.
12) 3-Oxododecanoyl-CoA <=> Decanoyl-CoA + Acetyl-CoA. Decanoyl-CoA + Acetyl-CoA <=> CoA + 3-Oxododecanoyl-CoA (R04742, EC 2.3.1.16). Catalysed by acetyl-CoA acyltransferase: AArc1_0972, AArc1_3254, AArc1_5058.
13) Decanoyl-CoA => trans-Dec-2-enoyl-CoA. Decanoyl-CoA + FAD <=> trans-Dec-2-enoyl-CoA + FADH2 (R04754, EC 1.3.8.7). Catalysed by acyl-CoA dehydrogenase: AArc1_0970, AArc1_2265, AArc1_2291, AArc1_2392, AArc1_2983.
14) trans-Dec-2-enoyl-CoA <=> (S)-Hydroxydecanoyl-CoA. Reaction R04744. No gene is listed for this step.
15) (S)-Hydroxydecanoyl-CoA <=> 3-Oxodecanoyl-CoA. Reaction R04743. No gene is listed for this step.
16) 3-Oxodecanoyl-CoA <=> Octanoyl-CoA + Acetyl-CoA. Octanoyl-CoA + Acetyl-CoA <=> CoA + 3-Oxodecanoyl-CoA (R03778, EC 2.3.1.16). Catalysed by acetyl-CoA acyltransferase: AArc1_0972, AArc1_3254, AArc1_5058.
17) Octanoyl-CoA => trans-Oct-2-enoyl-CoA. Octanoyl-CoA + FAD <=> trans-Oct-2-enoyl-CoA + FADH2 (R03777, EC 1.3.8.7). Catalysed by acyl-CoA dehydrogenase: AArc1_0970, AArc1_2265, AArc1_2291, AArc1_2392, AArc1_2983.
18) trans-Oct-2-enoyl-CoA <=> (S)-3-Hydroxyoctanoyl-CoA. Reaction R04746. No gene is listed for this step.
19) (S)-3-Hydroxyoctanoyl-CoA <=> 3-Oxooctanoyl-CoA. Reaction R04745. No gene is listed for this step.
20) 3-Oxooctanoyl-CoA <=> Hexanoyl-CoA + Acetyl-CoA. Hexanoyl-CoA + Acetyl-CoA <=> CoA + 3-Oxooctanoyl-CoA (R04747, EC 2.3.1.16). Catalysed by acetyl-CoA acyltransferase: AArc1_0972, AArc1_3254, AArc1_5058.
21) Hexanoyl-CoA => trans-Hex-2-enoyl-CoA. Hexanoyl-CoA + FAD <=> trans-Hex-2-enoyl-CoA + FADH2 (R04751, EC 1.3.8.7). Catalysed by acyl-CoA dehydrogenase: AArc1_0970, AArc1_2265, AArc1_2291, AArc1_2392, AArc1_2983.
22) trans-Hex-2-enoyl-CoA <=> (S)-Hydroxyhexanoyl-CoA. Reaction R04749. No gene is listed for this step.
23) (S)-Hydroxyhexanoyl-CoA <=> 3-Oxohexanoyl-CoA. Reaction R04748. No gene is listed for this step.
24) 3-Oxohexanoyl-CoA <=> Butanoyl-CoA + Acetyl-CoA. Acetyl-CoA + Butanoyl-CoA <=> CoA + 3-Oxohexanoyl-CoA (R01177, EC 2.3.1.16, 2.3.1.9). Catalysed by acetyl-CoA C-acetyltransferase: AArc1_0663, AArc1_1977, AArc1_2484, AArc1_2626, AArc1_3045; acetyl-CoA acyltransferase: AArc1_0972, AArc1_3254, AArc1_5058.
25) Butanoyl-CoA <=> Crotonoyl-CoA. Butanoyl-CoA + FAD <=> FADH2 + Crotonoyl-CoA (R01175, EC 1.3.8.7). Catalysed by acyl-CoA dehydrogenase: AArc1_0970, AArc1_2265, AArc1_2291, AArc1_2392, AArc1_2983.
26) Crotonoyl-CoA <=> (S)-3-Hydroxybutanoyl-CoA. Reaction R03026. No gene is listed for this step.
27) (S)-3-Hydroxybutanoyl-CoA <=> Acetoacetyl-CoA. Reaction R01975. No gene is listed for this step.
28) Acetoacetyl-CoA <=> Acetyl-CoA. 2 Acetyl-CoA <=> CoA + Acetoacetyl-CoA (R00238, EC 2.3.1.16, 2.3.1.9). Catalysed by acetyl-CoA C-acetyltransferase: AArc1_0663, AArc1_1977, AArc1_2484, AArc1_2626, AArc1_3045; acetyl-CoA acyltransferase: AArc1_0972, AArc1_3254, AArc1_5058.

[Further reactions]
Acetoacetyl-[acp] => (3R)-3-Hydroxybutanoyl-[acyl-carrier protein]. (3R)-3-Hydroxybutanoyl-[acyl-carrier protein] + NADP+ <=> Acetoacetyl-[acp] + NADPH + H+ (R04533, EC 1.1.1.100). Catalysed by 3-oxoacyl-[acyl-carrier protein] reductase: AArc1_0980, AArc1_1497, AArc1_2599, AArc1_2749, AArc1_5104.
3-Oxohexanoyl-[acp] => (3R)-3-Hydroxyhexanoyl-[acyl-carrier protein]. (3R)-3-Hydroxyhexanoyl-[acyl-carrier protein] + NADP+ <=> 3-Oxohexanoyl-[acp] + NADPH + H+ (R04953, EC 1.1.1.100). Catalysed by 3-oxoacyl-[acyl-carrier protein] reductase: AArc1_0980, AArc1_1497, AArc1_2599, AArc1_2749, AArc1_5104.
3-Oxooctanoyl-[acp] => (3R)-3-Hydroxyoctanoyl-[acyl-carrier protein]. (3R)-3-Hydroxyoctanoyl-[acyl-carrier protein] + NADP+ <=> 3-Oxooctanoyl-[acp] + NADPH + H+ (R04536, EC 1.1.1.100). Catalysed by 3-oxoacyl-[acyl-carrier protein] reductase: AArc1_0980, AArc1_1497, AArc1_2599, AArc1_2749, AArc1_5104.
3-Oxodecanoyl-[acp] => (3R)-3-Hydroxydecanoyl-[acyl-carrier protein]. (3R)-3-Hydroxydecanoyl-[acyl-carrier protein] + NADP+ <=> 3-Oxodecanoyl-[acp] + NADPH (R04534, EC 1.1.1.100). Catalysed by 3-oxoacyl-[acyl-carrier protein] reductase: AArc1_0980, AArc1_1497, AArc1_2599, AArc1_2749, AArc1_5104.
3-Oxododecanoyl-[acp] => (3R)-3-Hydroxydodecanoyl-[acyl-carrier protein]. (3R)-3-Hydroxydodecanoyl-[acyl-carrier protein] + NADP+ <=> 3-Oxododecanoyl-[acp] + NADPH + H+ (R04964, EC 1.1.1.100). Catalysed by 3-oxoacyl-[acyl-carrier protein] reductase: AArc1_0980, AArc1_1497, AArc1_2599, AArc1_2749, AArc1_5104.
3-Oxotetradecanoyl-[acp] => (3R)-3-Hydroxytetradecanoyl-[acyl-carrier protein]. (3R)-3-Hydroxytetradecanoyl-[acyl-carrier protein] + NADP+ <=> 3-Oxotetradecanoyl-[acp] + NADPH + H+ (R04566, EC 1.1.1.100). Catalysed by 3-oxoacyl-[acyl-carrier protein] reductase: AArc1_0980, AArc1_1497, AArc1_2599, AArc1_2749, AArc1_5104.
3-Oxohexadecanoyl-[acp] => (3R)-3-Hydroxypalmitoyl-[acyl-carrier protein]. (3R)-3-Hydroxypalmitoyl-[acyl-carrier protein] + NADP+ <=> 3-Oxohexadecanoyl-[acp] + NADPH + H+ (R04543, EC 1.1.1.100). Catalysed by 3-oxoacyl-[acyl-carrier protein] reductase: AArc1_0980, AArc1_1497, AArc1_2599, AArc1_2749, AArc1_5104.
Acetyl-CoA => Malonyl-CoA. ATP + Acetyl-CoA + HCO3- <=> ADP + Orthophosphate + Malonyl-CoA (R00742, EC 6.4.1.2). Catalysed by acetyl-CoA/propionyl-CoA/long-chain acyl-CoA carboxylase, biotin carboxylase, biotin carboxyl carrier protein: AArc1_2311.
Hexadecanoic acid => Palmitoyl-CoA. ATP + Hexadecanoic acid + CoA <=> AMP + Palmitoyl-CoA + Diphosphate (R01280, EC 6.2.1.3). Catalysed by long-chain-fatty-acid---CoA ligase: AArc1_2977, AArc1_3258, AArc1_5056.
3-Oxostearoyl-[acp] => (3R)-3-Hydroxyoctadecanoyl-[acyl-carrier protein]. 3-Oxostearoyl-[acp] + NADPH + H+ <=> (3R)-3-Hydroxyoctadecanoyl-[acyl-carrier protein] + NADP+ (R07763, EC 1.1.1.100). Catalysed by 3-oxoacyl-[acyl-carrier protein] reductase: AArc1_0980, AArc1_1497, AArc1_2599, AArc1_2749, AArc1_5104.

[Modules complete in this genome]
beta-Oxidation, acyl-CoA synthesis (M00086)
